# Cardiolipin Biosynthesis CL(a-13:0/18:2(9Z,11Z)/i-14:0/i-20:0) (SMP0043479, PW044383)

Organism: Homo sapiens
Category: Disease

## Reactions and transport
1. NADH + Dihydroxyacetone phosphate + Hydrogen Ion => NAD + Glycerol 3-phosphate; enzyme: Glycerol-3-phosphate dehydrogenase [NAD(+)], cytoplasmic (GPD1)
2. Anteisotridecanoyl-CoA + Glycerol 3-phosphate => Coenzyme A + LPA(a-13:0/0:0); enzyme: Glycerol-3-phosphate acyltransferase 1, mitochondrial (GPAM)
3. LPA(a-13:0/0:0) + (9Z,11Z)-Octadecadienoyl-CoA => Coenzyme A + PA(a-13:0/18:2(9Z,11Z)); enzyme: 1-acyl-sn-glycerol-3-phosphate acyltransferase epsilon (AGPAT5)
4. Cytidine triphosphate + PA(a-13:0/18:2(9Z,11Z)) => CDP-DG(a-13:0/18:2(9Z,11Z)) + Pyrophosphate; enzyme: Phosphatidate cytidylyltransferase 2 (CDS2); EC 2.7.7.41
5. CDP-DG(a-13:0/18:2(9Z,11Z)) + Glycerol 3-phosphate => Cytidine monophosphate + PGP(a-13:0/18:2(9Z,11Z)); enzyme: CDP-diacylglycerol--glycerol-3-phosphate 3-phosphatidyltransferase, mitochondrial (PGS1); EC 2.7.8.5
6. Water + PGP(a-13:0/18:2(9Z,11Z)) => PG(a-13:0/18:2(9Z,11Z)) + Phosphate; enzyme: Phosphatidylglycerophosphatase and protein-tyrosine phosphatase 1 (PTPMT1)
7. PG(a-13:0/18:2(9Z,11Z)) + CDP-DG(i-14:0/i-20:0) => CL(a-13:0/18:2(9Z,11Z)/i-14:0/i-20:0) + Cytidine monophosphate; enzyme: Cardiolipin synthase (CRLS1)

## Linked pathways
Glycolysis via Dihydroxyacetone phosphate

## Proteins
Phosphatidate cytidylyltransferase 2 (CDS2, O95674); Cardiolipin synthase (CRLS1, Q9UJA2); CDP-diacylglycerol--glycerol-3-phosphate 3-phosphatidyltransferase, mitochondrial (PGS1, Q32NB8); Glycerol-3-phosphate acyltransferase 1, mitochondrial (GPAM, Q9HCL2); Glycerol-3-phosphate dehydrogenase [NAD(+)], cytoplasmic (GPD1, P21695); Phosphatidylglycerophosphatase and protein-tyrosine phosphatase 1 (PTPMT1, Q8WUK0); 1-acyl-sn-glycerol-3-phosphate acyltransferase epsilon (AGPAT5, Q9NUQ2)

## Metabolites
(9Z,11Z)-Octadecadienoyl-CoA; Anteisotridecanoyl-CoA; CDP-DG(a-13:0/18:2(9Z,11Z)); CDP-DG(i-14:0/i-20:0); CL(a-13:0/18:2(9Z,11Z)/i-14:0/i-20:0); Coenzyme A; Cytidine monophosphate; Cytidine triphosphate; Dihydroxyacetone phosphate; Glycerol 3-phosphate; Hydrogen Ion; LPA(a-13:0/0:0); NAD; NADH; PA(a-13:0/18:2(9Z,11Z)); PG(a-13:0/18:2(9Z,11Z)); PGP(a-13:0/18:2(9Z,11Z)); Phosphate; Pyrophosphate; Water

## Description
Cardiolipin (CL) is an important component of the inner mitochondrial membrane where it constitutes about 20% of the total lipid composition. It is essential for the optimal function of numerous enzymes that are involved in mitochondrial energy metabolism. (Wikipedia) Cardiolipin biosynthesis occurs mainly in the mitochondria, but there also exists an alternative synthesis route for CDP-diacylglycerol that takes place in the endoplasmic reticulum. This second route may supplement this pathway. All membrane-localized enzymes are coloured dark green in the image. First, dihydroxyacetone phosphate (or glycerone phosphate) from glycolysis is used by the cytosolic enzyme glycerol-3-phosphate dehydrogenase [NAD(+)] to synthesize sn-glycerol 3-phosphate. Second, the mitochondrial outer membrane enzyme glycerol-3-phosphate acyltransferase esterifies an acyl-group to the sn-1 position of sn-glycerol 3-phosphate to form 1-acyl-sn-glycerol 3-phosphate (lysophosphatidic acid or LPA). Third, the enzyme 1-acyl-sn-glycerol-3-phosphate acyltransferase converts LPA into phosphatidic acid (PA or 1,2-diacyl-sn-glycerol 3-phosphate) by esterifying an acyl-group to the sn-2 position of the glycerol backbone. PA is then transferred to the inner mitochondrial membrane to continue cardiolipin synthesis. Fourth, magnesium-dependent phosphatidate cytidylyltransferase catalyzes the conversion of PA into CDP-diacylglycerol. Fifth, CDP-diacylglycerol--glycerol-3-phosphate 3-phosphatidyltransferase synthesizes phosphatidylglycerophosphate (PGP). Sixth, phosphatidylglycerophosphatase and protein-tyrosine phosphatase dephosphorylates PGP to form phosphatidylglycerol (PG). Last, cardiolipin synthase catalyzes the synthesis of cardiolipin by transferring a phosphatidyl group from a second CDP-diacylglycerol to PG. It requires a divalent metal cation cofactor. Newly synthesized cardiolipins undergo remodeling, a process carried out by the enzyme tafazzin. A mutated tafazzin gene disrupts this post-synthetic remodeling and causes Barth syndrome (BTHS), an X-linked human disease (PMID: 16973164). BTHS patients seem to lack acyl specificity and consequently, many potential cardiolipin species can exist (PMID: 16226238).

## References
PMID 16678169, PMID 21173190, PMID 22409430, PMID 18238778, PMID 16460752, PMID 24549054, PMID 7772607, PMID 14702039, PMID 17974005